One subsystem of Path2Models BMID000000141344, a genome-scale metabolic model of Thermobaculum terrenum (strain ATCC BAA-798 / YNP1): 6 reactions and 5 genes.
The model assigns no subsystems; reactions are grouped by the KEGG pathway of their KEGG reaction, so a group may be only a fragment of its pathway. Arrows are two-way because the pipeline did not curate directions.

1. biphenyl,NADH2:oxygen oxidoreductase (2,3-hydroxylating), EC 1.14.12.18
   H(+) + NADH(2-) + biphenyl + dioxygen <-> (1S,2R)-3-phenylcyclohexa-3,5-diene-1,2-diol + NAD(+)  (intracellular)
   Genes: Tter_1694

2. biphenyl,NADH:oxygen oxidoreductase (2,3-hydroxylating), EC 1.14.12.18
   H(+) + biphenyl + dioxygen + NADPH <-> (1S,2R)-3-phenylcyclohexa-3,5-diene-1,2-diol + NADP(+)  (intracellular)
   Genes: Tter_1694

3. R05262, EC 1.14.12.18
   H(+) + dioxygen + NADPH + 4-chlorobiphenyl <-> NADP(+) + (1S,2R)-3-(4-chlorophenyl)cyclohexa-3,5-diene-1,2-diol  (intracellular)
   Genes: Tter_1694

4. biphenyl,NADH:oxygen oxidoreductase (2,3-hydroxylating), EC 1.14.12.18
   H(+) + NADH(2-) + dioxygen + 4-chlorobiphenyl <-> (1S,2R)-3-(4-chlorophenyl)cyclohexa-3,5-diene-1,2-diol + NAD(+)  (intracellular)
   Genes: Tter_1694

5. acetaldehyde:NAD+ oxidoreductase (CoA-acetylating), EC 1.2.1.10
   H(+) + NADH(2-) + acetyl-CoA(4-) <-> CoA + acetaldehyde + NAD(+)  (intracellular)
   Genes: MetaCyc_GHMJ_217_MONOMER or MetaCyc_GHMJ_569_MONOMER or MetaCyc_GHMJ_892_MONOMER or MetaCyc_GHMJ_1279_MONOMER

6. 4-Oxalocrotonate carboxy-lyase, EC 4.1.1.77
   H(+) + (3E)-2-oxohex-3-enedioate <-> CO(2) + 2-Hydroxy-2,4-pentadienoate  (intracellular)

Subsystem: Dioxin degradation